# Biosynthesis of secondary metabolites - Cellulosimicrobium protaetiae (part 1 of 3)
KEGG pathway cprt01110
Organism: Cellulosimicrobium protaetiae (Prokaryotes > Bacteria > Actinomycetota > Cellulosimicrobium)
Derived from the reference map by orthology, which does not show that the pathway is active here.
Class: Pathway map

## Valine/isoleucine biosynthesis, pyruvate => valine / 2-oxobutanoate => isoleucine (module M00019, complete in this genome)
1. Pyruvate <=> (S)-2-Acetolactate. (S)-2-Acetolactate + CO2 <=> 2 Pyruvate (R00226, EC 2.2.1.6). Catalysed by acetolactate synthase I/II/III large subunit: FIC82_008815; acetolactate synthase I/III small subunit: ilvN (FIC82_008820).
2. (S)-2-Acetolactate <=> 3-Hydroxy-3-methyl-2-oxobutanoic acid (R05071, EC 1.1.1.86). Catalysed by ketol-acid reductoisomerase: ilvC (FIC82_008825).
3. 3-Hydroxy-3-methyl-2-oxobutanoic acid <=> (R)-2,3-Dihydroxy-3-methylbutanoate. (R)-2,3-Dihydroxy-3-methylbutanoate + NADP+ <=> 3-Hydroxy-3-methyl-2-oxobutanoic acid + NADPH + H+ (R04440, EC 1.1.1.86). Catalysed by ketol-acid reductoisomerase: ilvC.
- Alternative to steps 2-3: (S)-2-Acetolactate => (R)-2,3-Dihydroxy-3-methylbutanoate. (R)-2,3-Dihydroxy-3-methylbutanoate + NADP+ <=> (S)-2-Acetolactate + NADPH + H+ (R04439, EC 1.1.1.86). Catalysed by ketol-acid reductoisomerase: ilvC.
4. (R)-2,3-Dihydroxy-3-methylbutanoate <=> 3-Methyl-2-oxobutanoic acid. (R)-2,3-Dihydroxy-3-methylbutanoate <=> 3-Methyl-2-oxobutanoic acid + H2O (R04441, EC 4.2.1.9). Catalysed by dihydroxy-acid dehydratase: ilvD (FIC82_008760), ilvD (FIC82_008765).
5. 3-Methyl-2-oxobutanoic acid <=> L-Valine. L-Valine + 2-Oxoglutarate <=> 3-Methyl-2-oxobutanoic acid + L-Glutamate (R01214, EC 2.6.1.42). Catalysed by branched-chain amino acid aminotransferase: FIC82_008845, FIC82_012555.
6. New starting compound: 2-Oxobutanoate <=> (S)-2-Aceto-2-hydroxybutanoate. Pyruvate + 2-Oxobutanoate <=> (S)-2-Aceto-2-hydroxybutanoate + CO2 (R08648, EC 2.2.1.6). Catalysed by acetolactate synthase I/II/III large subunit: FIC82_008815; acetolactate synthase I/III small subunit: ilvN.
7. (S)-2-Aceto-2-hydroxybutanoate <=> (R)-3-Hydroxy-3-methyl-2-oxopentanoate (R05069, EC 1.1.1.86). Catalysed by ketol-acid reductoisomerase: ilvC.
8. (R)-3-Hydroxy-3-methyl-2-oxopentanoate <=> (R)-2,3-Dihydroxy-3-methylpentanoate. (R)-2,3-Dihydroxy-3-methylpentanoate + NADP+ <=> (R)-3-Hydroxy-3-methyl-2-oxopentanoate + NADPH + H+ (R05068, EC 1.1.1.86). Catalysed by ketol-acid reductoisomerase: ilvC.
9. (R)-2,3-Dihydroxy-3-methylpentanoate <=> (S)-3-Methyl-2-oxopentanoic acid. (R)-2,3-Dihydroxy-3-methylpentanoate <=> (S)-3-Methyl-2-oxopentanoic acid + H2O (R05070, EC 4.2.1.9). Catalysed by dihydroxy-acid dehydratase: ilvD.
10. (S)-3-Methyl-2-oxopentanoic acid <=> L-Isoleucine. L-Isoleucine + 2-Oxoglutarate <=> (S)-3-Methyl-2-oxopentanoic acid + L-Glutamate (R02199, EC 2.6.1.42). Catalysed by branched-chain amino acid aminotransferase: FIC82_008845, FIC82_012555.

## Histidine biosynthesis, PRPP => histidine (module M00026, complete in this genome)
1. 5-Phospho-alpha-D-ribose 1-diphosphate <=> 1-(5-Phospho-D-ribosyl)-ATP. 1-(5-Phospho-D-ribosyl)-ATP + Diphosphate <=> ATP + 5-Phospho-alpha-D-ribose 1-diphosphate (R01071, EC 2.4.2.17). Catalysed by ATP phosphoribosyltransferase: FIC82_012120.
2. 1-(5-Phospho-D-ribosyl)-ATP <=> Phosphoribosyl-AMP. 1-(5-Phospho-D-ribosyl)-ATP + H2O <=> Phosphoribosyl-AMP + Diphosphate (R04035, EC 3.6.1.31). Catalysed by phosphoribosyl-ATP pyrophosphohydrolase: FIC82_012125.
3. Phosphoribosyl-AMP <=> 5-(5-Phospho-D-ribosylaminoformimino)-1-(5-phosphoribosyl)-imidazole-4-carboxamide. Phosphoribosyl-AMP + H2O <=> 5-(5-Phospho-D-ribosylaminoformimino)-1-(5-phosphoribosyl)-imidazole-4-carboxamide (R04037, EC 3.5.4.19). Catalysed by phosphoribosyl-AMP cyclohydrolase: hisI (FIC82_011145).
4. 5-(5-Phospho-D-ribosylaminoformimino)-1-(5-phosphoribosyl)-imidazole-4-carboxamide <=> N-(5'-Phospho-D-1'-ribulosylformimino)-5-amino-1-(5''-phospho-D-ribosyl)-4-imidazolecarboxamide (R04640, EC 5.3.1.16). Catalysed by phosphoribosyl isomerase A: priA (FIC82_013235).
5. N-(5'-Phospho-D-1'-ribulosylformimino)-5-amino-1-(5''-phospho-D-ribosyl)-4-imidazolecarboxamide <=> D-erythro-1-(Imidazol-4-yl)glycerol 3-phosphate. N-(5'-Phospho-D-1'-ribulosylformimino)-5-amino-1-(5''-phospho-D-ribosyl)-4-imidazolecarboxamide + L-Glutamine <=> D-erythro-1-(Imidazol-4-yl)glycerol 3-phosphate + 1-(5'-Phosphoribosyl)-5-amino-4-imidazolecarboxamide + L-Glutamate (R04558, EC 4.3.2.10). Catalysed by imidazole glycerol-phosphate synthase subunit HisF: hisF (FIC82_011130); imidazole glycerol-phosphate synthase subunit HisH: hisH (FIC82_013240).
6. D-erythro-1-(Imidazol-4-yl)glycerol 3-phosphate <=> 3-(Imidazol-4-yl)-2-oxopropyl phosphate. D-erythro-1-(Imidazol-4-yl)glycerol 3-phosphate <=> 3-(Imidazol-4-yl)-2-oxopropyl phosphate + H2O (R03457, EC 4.2.1.19). Catalysed by imidazoleglycerol-phosphate dehydratase: hisB (FIC82_013250).
7. 3-(Imidazol-4-yl)-2-oxopropyl phosphate <=> L-Histidinol phosphate. L-Histidinol phosphate + 2-Oxoglutarate <=> 3-(Imidazol-4-yl)-2-oxopropyl phosphate + L-Glutamate (R03243, EC 2.6.1.9). Catalysed by histidinol-phosphate aminotransferase: hisC (FIC82_000270), FIC82_013255.
8. L-Histidinol phosphate <=> L-Histidinol. L-Histidinol phosphate + H2O <=> L-Histidinol + Orthophosphate (R03013, EC 3.1.3.15). Catalysed by histidinol-phosphatase: hisN (FIC82_007985).
9. L-Histidinol <=> L-Histidinal. L-Histidinol + NAD+ <=> L-Histidinal + NADH + H+ (R03012, EC 1.1.1.23). Catalysed by histidinol dehydrogenase: hisD (FIC82_013280).
10. L-Histidinal <=> L-Histidine. L-Histidinal + H2O + NAD+ <=> L-Histidine + NADH + H+ (R01163, EC 1.1.1.23). Catalysed by histidinol dehydrogenase: hisD.

## C5 isoprenoid biosynthesis, non-mevalonate pathway (module M00096, complete in this genome)
1. D-Glyceraldehyde 3-phosphate + Pyruvate <=> 1-Deoxy-D-xylulose 5-phosphate. Pyruvate + D-Glyceraldehyde 3-phosphate <=> 1-Deoxy-D-xylulose 5-phosphate + CO2 (R05636, EC 2.2.1.7). Catalysed by 1-deoxy-D-xylulose-5-phosphate synthase: FIC82_012770.
2. 1-Deoxy-D-xylulose 5-phosphate <=> 2-C-Methyl-D-erythritol 4-phosphate. 2-C-Methyl-D-erythritol 4-phosphate + NADP+ <=> 1-Deoxy-D-xylulose 5-phosphate + NADPH + H+ (R05688, EC 1.1.1.267). Catalysed by 1-deoxy-D-xylulose-5-phosphate reductoisomerase: FIC82_013835.
3. 2-C-Methyl-D-erythritol 4-phosphate <=> 4-(Cytidine 5'-diphospho)-2-C-methyl-D-erythritol. 2-C-Methyl-D-erythritol 4-phosphate + CTP <=> 4-(Cytidine 5'-diphospho)-2-C-methyl-D-erythritol + Diphosphate (R05633, EC 2.7.7.60). Catalysed by 2-C-methyl-D-erythritol 4-phosphate cytidylyltransferase: FIC82_006005.
4. 4-(Cytidine 5'-diphospho)-2-C-methyl-D-erythritol <=> 2-Phospho-4-(cytidine 5'-diphospho)-2-C-methyl-D-erythritol. 4-(Cytidine 5'-diphospho)-2-C-methyl-D-erythritol + ATP <=> 2-Phospho-4-(cytidine 5'-diphospho)-2-C-methyl-D-erythritol + ADP (R05634, EC 2.7.1.148). Catalysed by 4-diphosphocytidyl-2-C-methyl-D-erythritol kinase: FIC82_006770.
5. 2-Phospho-4-(cytidine 5'-diphospho)-2-C-methyl-D-erythritol <=> 2-C-Methyl-D-erythritol 2,4-cyclodiphosphate. 2-Phospho-4-(cytidine 5'-diphospho)-2-C-methyl-D-erythritol <=> 2-C-Methyl-D-erythritol 2,4-cyclodiphosphate + CMP (R05637, EC 4.6.1.12). Catalysed by 2-C-methyl-D-erythritol 2,4-cyclodiphosphate synthase: FIC82_006010.
6. 2-C-Methyl-D-erythritol 2,4-cyclodiphosphate <=> 1-Hydroxy-2-methyl-2-butenyl 4-diphosphate. 2-C-Methyl-D-erythritol 2,4-cyclodiphosphate + 2 Reduced ferredoxin <=> 1-Hydroxy-2-methyl-2-butenyl 4-diphosphate + H2O + 2 Oxidized ferredoxin (R08689, EC 1.17.7.1). Catalysed by (E)-4-hydroxy-3-methylbut-2-enyl-diphosphate synthase: ispG (FIC82_013825). Alternatively: 1-Hydroxy-2-methyl-2-butenyl 4-diphosphate + H2O + Oxidized flavodoxin <=> 2-C-Methyl-D-erythritol 2,4-cyclodiphosphate + Reduced flavodoxin (R10859, EC 1.17.7.3). Catalysed by (E)-4-hydroxy-3-methylbut-2-enyl-diphosphate synthase: ispG.
7. 1-Hydroxy-2-methyl-2-butenyl 4-diphosphate <=> Isopentenyl diphosphate. 1-Hydroxy-2-methyl-2-butenyl 4-diphosphate + 2 Reduced ferredoxin + 2 H+ <=> Isopentenyl diphosphate + 2 Oxidized ferredoxin + H2O (R05884, EC 1.17.7.4). Catalysed by 4-hydroxy-3-methylbut-2-en-1-yl diphosphate reductase: FIC82_015275.
8. Isopentenyl diphosphate <=> Dimethylallyl diphosphate (R01123, EC 5.3.3.2). Catalysed by isopentenyl-diphosphate Delta-isomerase: idi (FIC82_001900).

## Siroheme biosynthesis, glutamyl-tRNA => siroheme (module M00846, complete in this genome)
1. L-Glutamyl-tRNA(Glu) <=> (S)-4-Amino-5-oxopentanoate. L-Glutamyl-tRNA(Glu) + NADPH + H+ <=> (S)-4-Amino-5-oxopentanoate + tRNA(Glu) + NADP+ (R04109, EC 1.2.1.70). Catalysed by glutamyl-tRNA reductase: FIC82_000490.
2. (S)-4-Amino-5-oxopentanoate <=> 5-Aminolevulinate. 5-Aminolevulinate <=> (S)-4-Amino-5-oxopentanoate (R02272, EC 5.4.3.8). Catalysed by glutamate-1-semialdehyde 2,1-aminomutase: hemL (FIC82_000520).
3. 5-Aminolevulinate <=> Porphobilinogen. 2 5-Aminolevulinate <=> Porphobilinogen + 2 H2O (R00036, EC 4.2.1.24). Catalysed by porphobilinogen synthase: hemB (FIC82_000515).
4. Porphobilinogen <=> Hydroxymethylbilane. 4 Porphobilinogen + H2O <=> Hydroxymethylbilane + 4 Ammonia (R00084, EC 2.5.1.61). Catalysed by hydroxymethylbilane synthase: hemC (FIC82_000505).
5. Hydroxymethylbilane <=> Uroporphyrinogen III. Hydroxymethylbilane <=> Uroporphyrinogen III + H2O (R03165, EC 4.2.1.75). Catalysed by uroporphyrinogen-III synthase: FIC82_000205, FIC82_000510.
6. Uroporphyrinogen III <=> Precorrin 2. 2 S-Adenosyl-L-methionine + Uroporphyrinogen III <=> 2 S-Adenosyl-L-homocysteine + Precorrin 2 (R03194, EC 2.1.1.107). Catalysed by uroporphyrin-III C-methyltransferase / precorrin-2 dehydrogenase / sirohydrochlorin ferrochelatase: cobA (FIC82_000210), cobA (FIC82_016250).
7. Precorrin 2 <=> Sirohydrochlorin. Precorrin 2 + NAD+ <=> Sirohydrochlorin + NADH + H+ (R03947, EC 1.3.1.76). Catalysed by uroporphyrin-III C-methyltransferase / precorrin-2 dehydrogenase / sirohydrochlorin ferrochelatase: cobA.
8. Sirohydrochlorin <=> Siroheme. Siroheme + 2 H+ <=> Fe2+ + Sirohydrochlorin (R02864, EC 4.99.1.4). Catalysed by uroporphyrin-III C-methyltransferase / precorrin-2 dehydrogenase / sirohydrochlorin ferrochelatase: cobA.

## Tryptophan biosynthesis, chorismate => tryptophan (module M00023, complete in this genome)
1. Chorismate <=> Anthranilate. Chorismate + Ammonia <=> Anthranilate + Pyruvate + H2O (R00985, EC 4.1.3.27). Catalysed by anthranilate synthase component I: FIC82_011150; anthranilate synthase component II: FIC82_000160. Alternatively: Chorismate + L-Glutamine <=> Anthranilate + Pyruvate + L-Glutamate (R00986, EC 4.1.3.27). Catalysed by anthranilate synthase component I: FIC82_011150; anthranilate synthase component II: FIC82_000160.
2. Anthranilate <=> N-(5-Phospho-D-ribosyl)anthranilate. N-(5-Phospho-D-ribosyl)anthranilate + Diphosphate <=> Anthranilate + 5-Phospho-alpha-D-ribose 1-diphosphate (R01073, EC 2.4.2.18). Catalysed by anthranilate phosphoribosyltransferase: trpD (FIC82_010470).
3. N-(5-Phospho-D-ribosyl)anthranilate <=> 1-(2-Carboxyphenylamino)-1-deoxy-D-ribulose 5-phosphate (R03509, EC 5.3.1.24). Catalysed by phosphoribosyl isomerase A: priA.
4. 1-(2-Carboxyphenylamino)-1-deoxy-D-ribulose 5-phosphate <=> Indoleglycerol phosphate. 1-(2-Carboxyphenylamino)-1-deoxy-D-ribulose 5-phosphate <=> Indoleglycerol phosphate + CO2 + H2O (R03508, EC 4.1.1.48). Catalysed by indole-3-glycerol phosphate synthase: trpC (FIC82_011175).
5. Indoleglycerol phosphate <=> L-Tryptophan. L-Serine + Indoleglycerol phosphate <=> L-Tryptophan + D-Glyceraldehyde 3-phosphate + H2O (R02722, EC 4.2.1.20). Catalysed by tryptophan synthase alpha chain: FIC82_011185; tryptophan synthase beta chain: trpB (FIC82_011180); tryptophan synthase beta chain: FIC82_014545.

## Glyoxylate cycle (module M00012, complete in this genome)
1. Acetyl-CoA + Oxaloacetate <=> Citrate. Citrate + CoA <=> Acetyl-CoA + H2O + Oxaloacetate (R00351, EC 2.3.3.1). Catalysed by citrate synthase: FIC82_005460, FIC82_015170.
2. Citrate <=> cis-Aconitate. Citrate <=> cis-Aconitate + H2O (R01325, EC 4.2.1.3). Catalysed by aconitate hydratase: acnA (FIC82_012790).
3. cis-Aconitate <=> Isocitrate. Isocitrate <=> cis-Aconitate + H2O (R01900, EC 4.2.1.3). Catalysed by aconitate hydratase: acnA.
4. Isocitrate <=> Glyoxylate. Isocitrate <=> Succinate + Glyoxylate (R00479, EC 4.1.3.1). Catalysed by isocitrate/methylisocitrate lyase: aceA (FIC82_015455).
5. Acetyl-CoA + Glyoxylate <=> (S)-Malate. (S)-Malate + CoA <=> Acetyl-CoA + H2O + Glyoxylate (R00472, EC 2.3.3.9). Catalysed by malate synthase: aceB (FIC82_008700), aceB (FIC82_015460).
6. (S)-Malate <=> Oxaloacetate. (S)-Malate + NAD+ <=> Oxaloacetate + NADH + H+ (R00342, EC 1.1.1.37). Catalysed by malate dehydrogenase: FIC82_016085.

## Threonine biosynthesis, aspartate => homoserine => threonine (module M00018, complete in this genome)
1. L-Aspartate <=> 4-Phospho-L-aspartate. ATP + L-Aspartate <=> ADP + 4-Phospho-L-aspartate (R00480, EC 2.7.2.4). Catalysed by aspartate kinase: FIC82_005305.
2. 4-Phospho-L-aspartate <=> L-Aspartate 4-semialdehyde. L-Aspartate 4-semialdehyde + Orthophosphate + NADP+ <=> 4-Phospho-L-aspartate + NADPH + H+ (R02291, EC 1.2.1.11). Catalysed by aspartate-semialdehyde dehydrogenase: FIC82_005310.
3. L-Aspartate 4-semialdehyde <=> L-Homoserine. L-Homoserine + NAD+ <=> L-Aspartate 4-semialdehyde + NADH + H+ (R01773, EC 1.1.1.3). Catalysed by homoserine dehydrogenase: FIC82_008105. Alternatively: L-Homoserine + NADP+ <=> L-Aspartate 4-semialdehyde + NADPH + H+ (R01775, EC 1.1.1.3). Catalysed by homoserine dehydrogenase: FIC82_008105.
4. L-Homoserine <=> O-Phospho-L-homoserine. ATP + L-Homoserine <=> ADP + O-Phospho-L-homoserine (R01771, EC 2.7.1.39). Catalysed by homoserine kinase: FIC82_008115.
5. O-Phospho-L-homoserine <=> L-Threonine. O-Phospho-L-homoserine + H2O <=> L-Threonine + Orthophosphate (R01466, EC 4.2.3.1). Catalysed by threonine synthase: FIC82_008110.

## Pantothenate biosynthesis, valine/L-aspartate => pantothenate (module M00119, complete in this genome)
1. L-Valine <=> 3-Methyl-2-oxobutanoic acid. Reaction R01214 (FIC82_008845, FIC82_012555), as in step 5 of module M00019.
2. 3-Methyl-2-oxobutanoic acid <=> 2-Dehydropantoate. 5,10-Methylenetetrahydrofolate + 3-Methyl-2-oxobutanoic acid + H2O <=> Tetrahydrofolate + 2-Dehydropantoate (R01226, EC 2.1.2.11). Catalysed by 3-methyl-2-oxobutanoate hydroxymethyltransferase: panB (FIC82_010190).
3. 2-Dehydropantoate <=> (R)-Pantoate. (R)-Pantoate + NADP+ <=> 2-Dehydropantoate + NADPH + H+ (R02472, EC 1.1.1.169). Catalysed by 2-dehydropantoate 2-reductase: FIC82_000710.
4. New starting compound: L-Aspartate <=> beta-Alanine. L-Aspartate <=> beta-Alanine + CO2 (R00489, EC 4.1.1.11, 4.1.1.15). Catalysed by aspartate 1-decarboxylase: FIC82_005910; glutamate decarboxylase: FIC82_001455.
5. (R)-Pantoate + beta-Alanine <=> Pantothenate. ATP + (R)-Pantoate + beta-Alanine <=> AMP + Diphosphate + Pantothenate (R02473, EC 6.3.2.1). Catalysed by pantoate--beta-alanine ligase: FIC82_005905.

## Leucine biosynthesis, 2-oxoisovalerate => 2-oxoisocaproate (module M00432, complete in this genome)
1. 3-Methyl-2-oxobutanoic acid + Acetyl-CoA <=> alpha-Isopropylmalate. alpha-Isopropylmalate + CoA <=> Acetyl-CoA + 3-Methyl-2-oxobutanoic acid + H2O (R01213, EC 2.3.3.13). Catalysed by 2-isopropylmalate synthase: FIC82_008855, leuA (FIC82_009785).
2. alpha-Isopropylmalate <=> (2R,3S)-3-Isopropylmalate. alpha-Isopropylmalate <=> 2-Isopropylmaleate + H2O (R03968, EC 4.2.1.33). Catalysed by 3-isopropylmalate/(R)-2-methylmalate dehydratase large subunit: leuC (FIC82_009060); 3-isopropylmalate/(R)-2-methylmalate dehydratase small subunit: leuD (FIC82_009065). Then: (2R,3S)-3-Isopropylmalate <=> 2-Isopropylmaleate + H2O (R04001, EC 4.2.1.33). Catalysed by 3-isopropylmalate/(R)-2-methylmalate dehydratase large subunit: leuC; 3-isopropylmalate/(R)-2-methylmalate dehydratase small subunit: leuD.
3. (2R,3S)-3-Isopropylmalate => 4-Methyl-2-oxopentanoate. (2R,3S)-3-Isopropylmalate + NAD+ <=> (2S)-2-Isopropyl-3-oxosuccinate + NADH + H+ (R04426, EC 1.1.1.85). Catalysed by 3-isopropylmalate dehydrogenase: FIC82_008840. Then: 4-Methyl-2-oxopentanoate + CO2 <=> (2S)-2-Isopropyl-3-oxosuccinate (R01652). Non-enzymatic.

## dTDP-L-Rha biosynthesis, Glc-1P => dTDP-L-Rha (module M00793, complete in this genome)
1. D-Glucose 1-phosphate <=> dTDP-glucose. dTTP + D-Glucose 1-phosphate <=> Diphosphate + dTDP-glucose (R02328, EC 2.7.7.24). Catalysed by glucose-1-phosphate thymidylyltransferase: rfbA (FIC82_007805).
2. dTDP-glucose <=> dTDP-4-oxo-6-deoxy-D-glucose. dTDP-glucose <=> dTDP-4-oxo-6-deoxy-D-glucose + H2O (R06513, EC 4.2.1.46). Catalysed by dTDP-glucose 4,6-dehydratase: rfbB (FIC82_007810).
3. dTDP-4-oxo-6-deoxy-D-glucose <=> dTDP-4-dehydro-beta-L-rhamnose (R06514, EC 5.1.3.13). Catalysed by dTDP-4-dehydrorhamnose 3,5-epimerase: FIC82_007795.
4. dTDP-4-dehydro-beta-L-rhamnose <=> dTDP-L-rhamnose. dTDP-L-rhamnose + NADP+ <=> dTDP-4-dehydro-beta-L-rhamnose + NADPH + H+ (R02777, EC 1.1.1.133). Catalysed by dTDP-4-dehydrorhamnose reductase: rfbD (FIC82_007800).

## C10-C20 isoprenoid biosynthesis, bacteria (module M00364, complete in this genome)
1. Dimethylallyl diphosphate + Isopentenyl diphosphate <=> Geranyl diphosphate. Dimethylallyl diphosphate + Isopentenyl diphosphate <=> Diphosphate + Geranyl diphosphate (R01658, EC 2.5.1.1). Catalysed by geranylgeranyl diphosphate synthase, type I: FIC82_010530.
2. Geranyl diphosphate + Isopentenyl diphosphate <=> trans,trans-Farnesyl diphosphate. Geranyl diphosphate + Isopentenyl diphosphate <=> Diphosphate + trans,trans-Farnesyl diphosphate (R02003, EC 2.5.1.10). Catalysed by geranylgeranyl diphosphate synthase, type I: FIC82_010530.
3. trans,trans-Farnesyl diphosphate + Isopentenyl diphosphate <=> Geranylgeranyl diphosphate. trans,trans-Farnesyl diphosphate + Isopentenyl diphosphate <=> Diphosphate + Geranylgeranyl diphosphate (R02061, EC 2.5.1.29). Catalysed by geranylgeranyl diphosphate synthase, type I: FIC82_010530.

## Cysteine biosynthesis, serine => cysteine (module M00021, complete in this genome)
1. L-Serine <=> O-Acetyl-L-serine. L-Serine + Acetyl-CoA <=> O-Acetyl-L-serine + CoA (R00586, EC 2.3.1.30). Catalysed by serine O-acetyltransferase: cysE (FIC82_014210).
2. O-Acetyl-L-serine + Hydrogen sulfide <=> L-Cysteine. O-Acetyl-L-serine + Hydrogen sulfide <=> L-Cysteine + Acetate (R00897, EC 2.5.1.47). Catalysed by cysteine synthase: cysK (FIC82_014205).

## Heme biosynthesis, plants and bacteria, glutamate => heme (module M00121, partly present)
1. L-Glutamate <=> L-Glutamyl-tRNA(Glu). tRNA(Glu) + L-Glutamate + ATP <=> L-Glutamyl-tRNA(Glu) + Diphosphate + AMP (R05578, EC 6.1.1.17). Catalysed by glutamyl-tRNA synthetase: FIC82_009005.
2. L-Glutamyl-tRNA(Glu) <=> (S)-4-Amino-5-oxopentanoate. Reaction R04109 (FIC82_000490), as in step 1 of module M00846.
3. (S)-4-Amino-5-oxopentanoate <=> 5-Aminolevulinate. Reaction R02272 (hemL), as in step 2 of module M00846.
4. 5-Aminolevulinate <=> Porphobilinogen. Reaction R00036 (hemB), as in step 3 of module M00846.
5. Porphobilinogen <=> Hydroxymethylbilane. Reaction R00084 (hemC), as in step 4 of module M00846.
6. Hydroxymethylbilane <=> Uroporphyrinogen III. Reaction R03165 (FIC82_000205, FIC82_000510), as in step 5 of module M00846.
7. Uroporphyrinogen III <=> Coproporphyrinogen III. Uroporphyrinogen III <=> Coproporphyrinogen III + 4 CO2 (R03197, EC 4.1.1.37). Catalysed by uroporphyrinogen decarboxylase: hemE (FIC82_000495).
8. Coproporphyrinogen III <=> Protoporphyrinogen IX. Reaction R03220 or R06895. No gene is listed for this step.
9. Protoporphyrinogen IX <=> Protoporphyrin. Protoporphyrinogen IX + 3 Oxygen <=> Protoporphyrin + 3 Hydrogen peroxide (R03222, EC 1.3.3.4). Catalysed by protoporphyrinogen/coproporphyrinogen III oxidase: FIC82_000500.
10. Protoporphyrin <=> Heme. Protoporphyrin + Fe2+ <=> Heme + 2 H+ (R00310, EC 4.98.1.1). Catalysed by protoporphyrin/coproporphyrin ferrochelatase: FIC82_007450.

## Riboflavin biosynthesis, plants and bacteria, GTP => riboflavin/FMN/FAD (module M00125, partly present)
1. GTP <=> 2,5-Diamino-6-(5-phospho-D-ribosylamino)pyrimidin-4(3H)-one. GTP + 4 H2O <=> Formate + 2,5-Diamino-6-(5-phospho-D-ribosylamino)pyrimidin-4(3H)-one + 2 Orthophosphate (R00425, EC 3.5.4.25). Catalysed by 3,4-dihydroxy 2-butanone 4-phosphate synthase / GTP cyclohydrolase II: ribB (FIC82_012135).
2. 2,5-Diamino-6-(5-phospho-D-ribosylamino)pyrimidin-4(3H)-one <=> 5-Amino-6-(5'-phosphoribosylamino)uracil. 2,5-Diamino-6-(5-phospho-D-ribosylamino)pyrimidin-4(3H)-one + H2O <=> 5-Amino-6-(5'-phosphoribosylamino)uracil + Ammonia (R03459, EC 3.5.4.26). Catalysed by diaminohydroxyphosphoribosylaminopyrimidine deaminase / 5-amino-6-(5-phosphoribosylamino)uracil reductase: ribD (FIC82_012145).
3. 5-Amino-6-(5'-phosphoribosylamino)uracil <=> 5-Amino-6-(5'-phospho-D-ribitylamino)uracil. 5-Amino-6-(5'-phospho-D-ribitylamino)uracil + NADP+ <=> 5-Amino-6-(5'-phosphoribosylamino)uracil + NADPH + H+ (R03458, EC 1.1.1.193). Catalysed by diaminohydroxyphosphoribosylaminopyrimidine deaminase / 5-amino-6-(5-phosphoribosylamino)uracil reductase: ribD.
4. 5-Amino-6-(5'-phospho-D-ribitylamino)uracil <=> 5-Amino-6-(1-D-ribitylamino)uracil. Reaction R07280. No gene is listed for this step.
5. New starting compound: D-Ribulose 5-phosphate <=> L-3,4-Dihydroxybutan-2-one 4-phosphate. D-Ribulose 5-phosphate <=> L-3,4-Dihydroxybutan-2-one 4-phosphate + Formate (R07281, EC 4.1.99.12). Catalysed by 3,4-dihydroxy 2-butanone 4-phosphate synthase / GTP cyclohydrolase II: ribB.
6. 5-Amino-6-(1-D-ribitylamino)uracil + L-3,4-Dihydroxybutan-2-one 4-phosphate <=> 6,7-Dimethyl-8-(D-ribityl)lumazine. 5-Amino-6-(1-D-ribitylamino)uracil + L-3,4-Dihydroxybutan-2-one 4-phosphate <=> 6,7-Dimethyl-8-(D-ribityl)lumazine + 2 H2O + Orthophosphate (R04457, EC 2.5.1.78). Catalysed by 6,7-dimethyl-8-ribityllumazine synthase: FIC82_012130.
7. 6,7-Dimethyl-8-(D-ribityl)lumazine <=> Riboflavin. 2 6,7-Dimethyl-8-(D-ribityl)lumazine <=> Riboflavin + 5-Amino-6-(1-D-ribitylamino)uracil (R00066, EC 2.5.1.9). Catalysed by riboflavin synthase: FIC82_012140.
8. Riboflavin <=> FMN. ATP + Riboflavin <=> ADP + FMN (R00549, EC 2.7.1.26). Catalysed by riboflavin kinase / FMN adenylyltransferase: FIC82_013765.
9. FMN <=> FAD. ATP + FMN <=> Diphosphate + FAD (R00161, EC 2.7.7.2). Catalysed by riboflavin kinase / FMN adenylyltransferase: FIC82_013765.

## Lysine biosynthesis, DAP aminotransferase pathway, aspartate => lysine (module M00527, partly present)
1. L-Aspartate <=> 4-Phospho-L-aspartate. Reaction R00480 (FIC82_005305), as in step 1 of module M00018.
2. 4-Phospho-L-aspartate <=> L-Aspartate 4-semialdehyde. Reaction R02291 (FIC82_005310), as in step 2 of module M00018.
3. L-Aspartate 4-semialdehyde <=> (2S,4S)-4-Hydroxy-2,3,4,5-tetrahydrodipicolinate. L-Aspartate 4-semialdehyde + Pyruvate <=> (2S,4S)-4-Hydroxy-2,3,4,5-tetrahydrodipicolinate + H2O (R10147, EC 4.3.3.7). Catalysed by 4-hydroxy-tetrahydrodipicolinate synthase: FIC82_001395, dapA (FIC82_002620), FIC82_008535, dapA (FIC82_013670).
4. (2S,4S)-4-Hydroxy-2,3,4,5-tetrahydrodipicolinate <=> 2,3,4,5-Tetrahydrodipicolinate. 2,3,4,5-Tetrahydrodipicolinate + NAD+ + H2O <=> (2S,4S)-4-Hydroxy-2,3,4,5-tetrahydrodipicolinate + NADH + H+ (R04198, EC 1.17.1.8). Catalysed by 4-hydroxy-tetrahydrodipicolinate reductase: FIC82_013710. Alternatively: 2,3,4,5-Tetrahydrodipicolinate + NADP+ + H2O <=> (2S,4S)-4-Hydroxy-2,3,4,5-tetrahydrodipicolinate + NADPH + H+ (R04199, EC 1.17.1.8). Catalysed by 4-hydroxy-tetrahydrodipicolinate reductase: FIC82_013710.
5. 2,3,4,5-Tetrahydrodipicolinate <=> LL-2,6-Diaminoheptanedioate. Reaction R07613. No gene is listed for this step.
6. LL-2,6-Diaminoheptanedioate <=> meso-2,6-Diaminoheptanedioate (R02735, EC 5.1.1.7). Catalysed by diaminopimelate epimerase: FIC82_013525.
7. meso-2,6-Diaminoheptanedioate <=> L-Lysine. meso-2,6-Diaminoheptanedioate <=> L-Lysine + CO2 (R00451, EC 4.1.1.20). Catalysed by diaminopimelate decarboxylase: FIC82_001595, lysA (FIC82_008100).

## Menaquinone biosynthesis, chorismate (+ polyprenyl-PP) => menaquinol (module M00116, partly present)
1. Chorismate <=> Isochorismate (R01717, EC 5.4.4.2). Catalysed by isochorismate synthase: FIC82_006220.
2. Isochorismate <=> 2-Succinyl-5-enolpyruvyl-6-hydroxy-3-cyclohexene-1-carboxylate. Isochorismate + 2-Oxoglutarate <=> 2-Succinyl-5-enolpyruvyl-6-hydroxy-3-cyclohexene-1-carboxylate + CO2 (R08165, EC 2.2.1.9). Catalysed by 2-succinyl-5-enolpyruvyl-6-hydroxy-3-cyclohexene-1-carboxylate synthase: menD (FIC82_017165).
3. 2-Succinyl-5-enolpyruvyl-6-hydroxy-3-cyclohexene-1-carboxylate <=> (1R,6R)-6-Hydroxy-2-succinylcyclohexa-2,4-diene-1-carboxylate. Reaction R08166. No gene is listed for this step.
4. (1R,6R)-6-Hydroxy-2-succinylcyclohexa-2,4-diene-1-carboxylate <=> 2-Succinylbenzoate. 2-Succinylbenzoate + H2O <=> (1R,6R)-6-Hydroxy-2-succinylcyclohexa-2,4-diene-1-carboxylate (R04031, EC 4.2.1.113). Catalysed by o-succinylbenzoate synthase: FIC82_017170.
5. 2-Succinylbenzoate <=> 2-Succinylbenzoyl-CoA. ATP + 2-Succinylbenzoate + CoA <=> AMP + Diphosphate + 2-Succinylbenzoyl-CoA (R04030, EC 6.2.1.26). Catalysed by o-succinylbenzoate---CoA ligase: FIC82_017205.
6. 2-Succinylbenzoyl-CoA <=> 1,4-Dihydroxy-2-naphthoyl-CoA. 2-Succinylbenzoyl-CoA <=> 1,4-Dihydroxy-2-naphthoyl-CoA + H2O (R07263, EC 4.1.3.36). Catalysed by naphthoate synthase: FIC82_017190.
7. 1,4-Dihydroxy-2-naphthoyl-CoA <=> 1,4-Dihydroxy-2-naphthoate. Reaction R07262. No gene is listed for this step.
8. 1,4-Dihydroxy-2-naphthoate + all-trans-Polyprenyl diphosphate <=> Demethylmenaquinol. all-trans-Polyprenyl diphosphate + 1,4-Dihydroxy-2-naphthoate <=> Demethylmenaquinol + Diphosphate + CO2 (R10757, EC 2.5.1.74). Catalysed by 1,4-dihydroxy-2-naphthoate polyprenyltransferase: FIC82_017210.
